Pathway: Glycerophospholipid metabolism - Haemophilus influenzae Rd KW20 (serotype d)
KEGG pathway hin00564
Organism: Haemophilus influenzae Rd KW20 (serotype d) (Prokaryotes > Bacteria > other Gammaproteobacteria > Haemophilus)
Projected from a reference pathway through KEGG orthologs, so not all of it need apply to this organism.
Class: Metabolism > Lipid metabolism

## Phosphatidylethanolamine (PE) biosynthesis, PA => PS => PE (module M00093, complete in this genome)
(1) Phosphatidate => CDP-diacylglycerol. CTP + Phosphatidate <=> Diphosphate + CDP-diacylglycerol (R01799, EC 2.7.7.41). Catalysed by phosphatidate cytidylyltransferase: HI_0919.
(2) CDP-diacylglycerol => Phosphatidylserine. CDP-diacylglycerol + L-Serine <=> CMP + Phosphatidylserine (R01800, EC 2.7.8.8). Catalysed by CDP-diacylglycerol---serine O-phosphatidyltransferase: HI_0425.
(3) Phosphatidylserine => Phosphatidylethanolamine. Phosphatidylserine <=> Phosphatidylethanolamine + CO2 (R02055, EC 4.1.1.65). Catalysed by phosphatidylserine decarboxylase: HI_0160.

## Further reactions
1,2-Diacyl-sn-glycerol => Phosphatidate. ATP + 1,2-Diacyl-sn-glycerol <=> ADP + Phosphatidate (R02240, EC 2.7.1.107). Catalysed by diacylglycerol kinase (ATP): HI_0335.
sn-Glycero-3-phosphocholine => sn-Glycerol 3-phosphate + Choline. sn-Glycero-3-phosphocholine + H2O <=> Choline + sn-Glycerol 3-phosphate (R01030, EC 3.1.4.46). Catalysed by glycerophosphoryl diester phosphodiesterase: HI_0689.
sn-Glycerol 3-phosphate <=> Glycerone phosphate. sn-Glycerol 3-phosphate + NAD+ <=> Glycerone phosphate + NADH + H+ (R00842, EC 1.1.1.94). Catalysed by glycerol-3-phosphate dehydrogenase (NAD(P)+): HI_0605.
1-Acyl-sn-glycerol 3-phosphate => Phosphatidate. Phosphatidate + CoA <=> 1-Acyl-sn-glycerol 3-phosphate + Acyl-CoA (R02241, EC 2.3.1.51). Catalysed by 1-acyl-sn-glycerol-3-phosphate acyltransferase: HI_0734.
sn-Glycerol 3-phosphate <=> Glycerone phosphate. sn-Glycerol 3-phosphate + NADP+ <=> Glycerone phosphate + NADPH + H+ (R00844, EC 1.1.1.94). Catalysed by glycerol-3-phosphate dehydrogenase (NAD(P)+): HI_0605.
sn-Glycerol 3-phosphate <=> Glycerone phosphate. sn-Glycerol 3-phosphate + FAD <=> Glycerone phosphate + FADH2 (R00848, EC 1.1.5.3). Catalysed by glycerol-3-phosphate dehydrogenase: HI_0685; glycerol-3-phosphate dehydrogenase subunit B: HI_0684; glycerol-3-phosphate dehydrogenase subunit C: HI_0683.
sn-Glycerol 3-phosphate => 1-Acyl-sn-glycerol 3-phosphate. sn-Glycerol 3-phosphate + Acyl-CoA <=> 1-Acyl-sn-glycerol 3-phosphate + CoA (R00851, EC 2.3.1.15). Catalysed by glycerol-3-phosphate O-acyltransferase: HI_0748.
sn-Glycerol 3-phosphate => 1-Acyl-sn-glycerol 3-phosphate. Acyl phosphate + sn-Glycerol 3-phosphate <=> 1-Acyl-sn-glycerol 3-phosphate + Orthophosphate (R12241, EC 2.3.1.275). Catalysed by acyl phosphate:glycerol-3-phosphate acyltransferase: HI_0266.
sn-Glycero-3-phosphoethanolamine => Ethanolamine + sn-Glycerol 3-phosphate. sn-Glycero-3-phosphoethanolamine + H2O <=> Ethanolamine + sn-Glycerol 3-phosphate (R01470, EC 3.1.4.46). Catalysed by glycerophosphoryl diester phosphodiesterase: HI_0689.
CDP-diacylglycerol => Phosphatidylglycerophosphate. CDP-diacylglycerol + sn-Glycerol 3-phosphate <=> CMP + Phosphatidylglycerophosphate (R01801, EC 2.7.8.5). Catalysed by CDP-diacylglycerol---glycerol-3-phosphate 3-phosphatidyltransferase: HI_0123.
Phosphatidylglycerophosphate => Phosphatidylglycerol. Phosphatidylglycerophosphate + H2O <=> Phosphatidylglycerol + Orthophosphate (R02029, EC 3.1.3.27). Catalysed by phosphatidylglycerophosphatase A: HI_1306; phosphatidylglycerophosphatase B: HI_0211.

## Other genes on the map
HI_0645: lysophospholipase L2 (pldB) [K01048; EC 3.1.1.5]

## Modules complete in this genome
Phosphatidylethanolamine (PE) biosynthesis, PA => PS => PE (M00093)
